One subsystem of AGORA 1.03 Brevibacterium casei S18, a genome-scale metabolic model of Brevibacterium casei S18: 18 reactions and 6 genes.

- L-alanyl-L-aspartate + H2O ⇌ L-alanine + L-aspartate(1-) in the cytosol. Hydrolysis of L-alanyl-L-aspartate, encoded by (g.25726.CDS.2373 or g.25726.CDS.751 or g.25726.CDS.2251) or g.25726.CDS.6 or (g.25726.CDS.2317 or g.25726.CDS.462).
- L-alanyl-L-glutamine + H2O ⇌ L-alanine + L-glutamine in the cytosol. Hydrolysis of L-alanyl-L-glutamine, encoded by (g.25726.CDS.2251 or g.25726.CDS.751 or g.25726.CDS.2373) or g.25726.CDS.6 or (g.25726.CDS.462 or g.25726.CDS.2317).
- L-alanyl-L-glutamate + H2O ⇌ L-alanine + L-glutamate(1-) in the cytosol. Hydrolysis of L-alanyl-L-glutamate, encoded by (g.25726.CDS.751 or g.25726.CDS.2251 or g.25726.CDS.2373) or g.25726.CDS.6 or (g.25726.CDS.2317 or g.25726.CDS.462).
- L-alanylglycine + H2O ⇌ L-alanine + Glycine in the cytosol. Hydrolysis of L-alanylglycine, encoded by (g.25726.CDS.751 or g.25726.CDS.2251 or g.25726.CDS.2373) or g.25726.CDS.6 or (g.25726.CDS.2317 or g.25726.CDS.462).
- L-alanyl-L-histidine + H2O ⇌ L-alanine + L-histidine in the cytosol. Hydrolysis of L-alanyl-L-histidine, encoded by (g.25726.CDS.751 or g.25726.CDS.2251 or g.25726.CDS.2373) or g.25726.CDS.6 or (g.25726.CDS.2317 or g.25726.CDS.462).
- L-alanyl-L-leucine + H2O ⇌ L-alanine + L-leucine in the cytosol. Hydrolysis of L-alanyl-L-leucine, encoded by (g.25726.CDS.751 or g.25726.CDS.2251 or g.25726.CDS.2373) or g.25726.CDS.6 or (g.25726.CDS.462 or g.25726.CDS.2317).
- L-alanyl-L-threonine + H2O ⇌ L-alanine + L-threonine in the cytosol. Hydrolysis of L-alanyl-L-threonine, encoded by (g.25726.CDS.2373 or g.25726.CDS.751 or g.25726.CDS.2251) or g.25726.CDS.6 or (g.25726.CDS.462 or g.25726.CDS.2317).
- H2O + L-methionyl-L-alanine ⇌ L-alanine + L-methionine in the cytosol. Hydrolysis of L-methionyl-L-alanine, encoded by (g.25726.CDS.751 or g.25726.CDS.2251 or g.25726.CDS.2373) or g.25726.CDS.6 or (g.25726.CDS.2317 or g.25726.CDS.462).
- Glycyl-L-methionine + H2O ⇌ Glycine + L-methionine in the cytosol. Hydrolysis of Glycyl-L-methionine, encoded by (g.25726.CDS.2251 or g.25726.CDS.751 or g.25726.CDS.2373) or g.25726.CDS.6 or (g.25726.CDS.2317 or g.25726.CDS.462).
- Glycyl-L-asparagine + H2O ⇌ L-asparagine + Glycine in the cytosol. Hydrolysis of Glycyl-L-asparagine, encoded by (g.25726.CDS.2373 or g.25726.CDS.2251 or g.25726.CDS.751) or g.25726.CDS.6 or (g.25726.CDS.462 or g.25726.CDS.2317).
- Glycyl-L-aspartate + H2O ⇌ L-aspartate(1-) + Glycine in the cytosol. Hydrolysis of Glycyl-L-aspartate, encoded by (g.25726.CDS.2373 or g.25726.CDS.751 or g.25726.CDS.2251) or g.25726.CDS.6 or (g.25726.CDS.2317 or g.25726.CDS.462).
- Glycyl-L-glutamine + H2O ⇌ L-glutamine + Glycine in the cytosol. Hydrolysis of Glycyl-L-glutamine, encoded by (g.25726.CDS.2373 or g.25726.CDS.2251 or g.25726.CDS.751) or g.25726.CDS.6 or (g.25726.CDS.2317 or g.25726.CDS.462).
- Glycyl-L-glutamate + H2O ⇌ L-glutamate(1-) + Glycine in the cytosol. Hydrolysis of Glycyl-L-glutamate, encoded by (g.25726.CDS.2373 or g.25726.CDS.751 or g.25726.CDS.2251) or g.25726.CDS.6 or (g.25726.CDS.462 or g.25726.CDS.2317).
- Glycylleucine + H2O ⇌ Glycine + L-leucine in the cytosol. Hydrolysis of Glycylleucine (EC 3.4.11.2), encoded by (g.25726.CDS.2373 or g.25726.CDS.751 or g.25726.CDS.2251) or g.25726.CDS.6 or (g.25726.CDS.462 or g.25726.CDS.2317).
- Glycylphenylalanine + H2O ⇌ Glycine + L-phenylalanine in the cytosol. Hydrolysis of Glycylphenylalanine (EC 3.4.11.2, 3.4.13), encoded by (g.25726.CDS.751 or g.25726.CDS.2251 or g.25726.CDS.2373) or g.25726.CDS.6 or (g.25726.CDS.2317 or g.25726.CDS.462).
- Glycylproline + H2O ⇌ Glycine + L-proline in the cytosol. Hydrolysis of Prolylglycine (EC 3.4.13.18), encoded by (g.25726.CDS.751 or g.25726.CDS.2251 or g.25726.CDS.2373) or g.25726.CDS.6 or (g.25726.CDS.2317 or g.25726.CDS.462).
- Glycyl-L-tyrosine + H2O ⇌ Glycine + L-tyrosine in the cytosol. Hydrolysis of Glycyl-L-tyrosine, encoded by (g.25726.CDS.2373 or g.25726.CDS.2251 or g.25726.CDS.751) or g.25726.CDS.6 or (g.25726.CDS.462 or g.25726.CDS.2317).
- Gly-Cys + H2O → L-cysteine + Glycine in the cytosol. Gly-Cys aminopeptidase, encoded by (g.25726.CDS.2251 or g.25726.CDS.751 or g.25726.CDS.2373) or g.25726.CDS.6 or (g.25726.CDS.462 or g.25726.CDS.2317).

Genes: g.25726.CDS.2373, g.25726.CDS.751, g.25726.CDS.2251, g.25726.CDS.6, g.25726.CDS.2317, g.25726.CDS.462

Subsystem: Peptide metabolism